Porphyrin and chlorophyll metabolism in Ligilactobacillus salivarius
Subsystem of Lactobacillus salivarius strain KLW009 (Tjmoutinho/Lactobacillus), a genome-scale metabolic model of Ligilactobacillus salivarius. It holds 16 reactions and 2 genes.
The model file names no subsystems; reactions are grouped by the subsystem or pathway that their identifiers have in BiGG, VMH, KEGG or MetaCyc, so a group may be only a fragment of its pathway.

1. cobyrinate:L-glutamine amido-ligase (ADP-forming) (rxn06979_c), EC 6.3.5.11
   2 H2O + 2 ATP + 2 L-Glutamine + Cobyrinate ⇌ 2 ADP + 2 Phosphate + 2 L-Glutamate + 2 H+ + Cob(II)yrinate diamide  (cytosol)
   Genes: 1624__SBML_DOTcSBML_DOT__peg_._11

2. L-Glutamate:tRNA(Glu) ligase (AMP-forming) (rxn06937_c), EC 6.1.1.17, 6.1.1.24
   ATP + L-Glutamate + tRNA-Glu → PPi + AMP + H+ + L-Glutamyl-tRNA-Glu  (cytosol)
   Genes: 1624__SBML_DOTcSBML_DOT__peg_._967

3. protoheme ferro-lyase (protoporphyrin-forming) (rxn00224_c), EC 4.99.1.1
   Heme + 2 H+ → Protoporphyrin + Fe2+  (cytosol)

4. Protoporphyrinogen-IX:oxygen oxidoreductase (rxn02304_c), EC 1.3.3.4
   6 H2O + 2 Protoporphyrin → 3 O2 + 2 ProtoporphyrinogenIX  (cytosol)

5. Coproporphyrinogen:oxygen oxidoreductase(decarboxylating) (rxn02303_c), EC 1.3.3.3
   2 H2O + 2 CO2 + ProtoporphyrinogenIX → O2 + 2 H+ + CoproporphyrinogenIII  (cytosol)

6. Uroporphyrinogen-III carboxy-lyase (rxn02288_c), EC 4.1.1.37
   4 CO2 + CoproporphyrinogenIII → 4 H+ + UroporphyrinogenIII  (cytosol)

7. S-Adenosyl-L-methionine:uroporphyrin-III C-methyltransferase (rxn02287_c), EC 2.1.1.107
   2 S-Adenosyl-L-methionine + UroporphyrinogenIII → 2 S-Adenosyl-homocysteine + H+ + Precorrin 2  (cytosol)

8. S-Adenosyl-L-methionine:uroporphyrin-III C-methyltransferase (rxn02774_c), EC 1.3.1.76
   NAD + Precorrin 2 → NADH + 2 H+ + Sirohydrochlorin  (cytosol)

9. S-Adenosyl-L-methionine:uroporphyrin-III C-methyltransferase (rxn02056_c), EC 4.99.1.4
   Sirohydrochlorin + Fe2+ → 2 H+ + Siroheme  (cytosol)

10. Nicotinate-nucleotide:dimethylbenzimidazole phospho-D-ribosyltransferase (rxn02897_c), EC 2.4.2.21
   Nicotinate ribonucleotide + Dimethylbenzimidazole → H+ + Niacin + alpha-Ribazole 5'-phosphate  (cytosol)

11. alpha-ribazole 5-phosphate phosphatase (rxn03150_c), EC 3.1.3.73
   H2O + alpha-Ribazole 5'-phosphate → Phosphate + alpha-Ribazole  (cytosol)

12. Adenosylcobalamin 5'-phosphate synthase (rxn03538_c), EC 2.7.8.26
   alpha-Ribazole + Adenosylcobinamide-GDP → H+ + GMP + Calomide  (cytosol)

13. Fe(II):oxygen oxidoreductase (rxn00056_c), EC 1.16.3.1
   2 H2O + 4 fe3 → O2 + 4 H+ + 4 Fe2+  (cytosol)

14. ATP:cobinamide Cobeta-adenosyltransferase (rxn05029_c), EC 2.5.1.17
   ATP + H+ + Cobinamide → Triphosphate + Adenosyl cobinamide  (cytosol)

15. rxn04413 (rxn04413_c), EC 2.7.1.156
   GTP + Adenosyl cobinamide → GDP + H+ + Adenosyl cobinamide phosphate  (cytosol)

16. Adenosyl cobinamide phosphate guanyltransferase (rxn03537_c), EC 2.7.7.62
   GTP + Adenosyl cobinamide phosphate → PPi + H+ + Adenosylcobinamide-GDP  (cytosol)